A KEGG organism pathway
Organism: Mycobacterium sp. MOTT36Y (Prokaryotes > Bacteria > Actinomycetota > Mycobacterium) (part 5 of 9)
Derived from the reference map by orthology, which does not show that the pathway is active here.

Reaction sequence 65 (genes listed for only part of it):
2. 4-Methyl-2-oxopentanoate + Enzyme N6-(lipoyl)lysine => [Dihydrolipoyllysine-residue (2-methylpropanoyl)transferase] S-(3-methylbutanoyl)dihydrolipoyllysine. 4-Methyl-2-oxopentanoate + Thiamin diphosphate <=> 3-Methyl-1-hydroxybutyl-ThPP + CO2 (R07601, EC 1.2.4.4). Catalysed by 2-oxoisovalerate dehydrogenase E1 component subunit alpha: W7S_07385; 2-oxoisovalerate dehydrogenase E1 component subunit beta: W7S_07390. Then: 3-Methyl-1-hydroxybutyl-ThPP + Enzyme N6-(lipoyl)lysine <=> [Dihydrolipoyllysine-residue (2-methylpropanoyl)transferase] S-(3-methylbutanoyl)dihydrolipoyllysine + Thiamin diphosphate (R07602, EC 1.2.4.4). Catalysed by 2-oxoisovalerate dehydrogenase E1 component subunit alpha: W7S_07385; 2-oxoisovalerate dehydrogenase E1 component subunit beta: W7S_07390.
3. [Dihydrolipoyllysine-residue (2-methylpropanoyl)transferase] S-(3-methylbutanoyl)dihydrolipoyllysine <=> 3-Methylbutanoyl-CoA + Enzyme N6-(dihydrolipoyl)lysine. 3-Methylbutanoyl-CoA + Enzyme N6-(dihydrolipoyl)lysine <=> CoA + [Dihydrolipoyllysine-residue (2-methylpropanoyl)transferase] S-(3-methylbutanoyl)dihydrolipoyllysine (R04097, EC 2.3.1.168). Catalysed by 2-oxoisovalerate dehydrogenase E2 component (dihydrolipoyl transacylase): W7S_07395.
4. Enzyme N6-(dihydrolipoyl)lysine <=> Enzyme N6-(lipoyl)lysine. Reaction R07618 (W7S_23020), as in step 6 of reaction sequence 4.
5. From the product of step 3: 3-Methylbutanoyl-CoA <=> 3-Methylcrotonyl-CoA. 3-Methylbutanoyl-CoA + FAD <=> 3-Methylcrotonyl-CoA + FADH2 (R04095, EC 1.3.8.7). Catalysed by acyl-CoA dehydrogenase: W7S_00160, W7S_01325, W7S_03780, W7S_04750, W7S_13900, W7S_18880, W7S_19350, W7S_19395, W7S_23605, W7S_24305, W7S_24890.
6. 3-Methylcrotonyl-CoA <=> 3-Methylglutaconyl-CoA. ATP + 3-Methylcrotonyl-CoA + HCO3- <=> ADP + Orthophosphate + 3-Methylglutaconyl-CoA (R04138, EC 6.4.1.4). Catalysed by 3-methylcrotonyl-CoA carboxylase alpha subunit: W7S_07365; 3-methylcrotonyl-CoA carboxylase beta subunit: W7S_07360.
7. 3-Methylglutaconyl-CoA <=> (S)-3-Hydroxy-3-methylglutaryl-CoA. Reaction R02085. No gene is listed for this step.
8. (S)-3-Hydroxy-3-methylglutaryl-CoA <=> Acetoacetate. (S)-3-Hydroxy-3-methylglutaryl-CoA <=> Acetyl-CoA + Acetoacetate (R01360, EC 4.1.3.4). Catalysed by hydroxymethylglutaryl-CoA lyase: W7S_08070, W7S_19385.

Reaction sequence 66 (genes listed for only part of it):
1. Chorismate <=> Isochorismate (R01717, EC 5.4.4.2). Catalysed by isochorismate synthase: W7S_20050.
2. Isochorismate <=> 2-Succinyl-5-enolpyruvyl-6-hydroxy-3-cyclohexene-1-carboxylate. Isochorismate + 2-Oxoglutarate <=> 2-Succinyl-5-enolpyruvyl-6-hydroxy-3-cyclohexene-1-carboxylate + CO2 (R08165, EC 2.2.1.9). Catalysed by 2-succinyl-5-enolpyruvyl-6-hydroxy-3-cyclohexene-1-carboxylate synthase: W7S_22515.
3. 2-Succinyl-5-enolpyruvyl-6-hydroxy-3-cyclohexene-1-carboxylate <=> (1R,6R)-6-Hydroxy-2-succinylcyclohexa-2,4-diene-1-carboxylate. Reaction R08166. No gene is listed for this step.
4. (1R,6R)-6-Hydroxy-2-succinylcyclohexa-2,4-diene-1-carboxylate <=> 2-Succinylbenzoate. 2-Succinylbenzoate + H2O <=> (1R,6R)-6-Hydroxy-2-succinylcyclohexa-2,4-diene-1-carboxylate (R04031, EC 4.2.1.113). Catalysed by o-succinylbenzoate synthase: W7S_22525.
5. 2-Succinylbenzoate <=> 2-Succinylbenzoyl-CoA. ATP + 2-Succinylbenzoate + CoA <=> AMP + Diphosphate + 2-Succinylbenzoyl-CoA (R04030, EC 6.2.1.26). Catalysed by o-succinylbenzoate---CoA ligase: W7S_22600.
6. 2-Succinylbenzoyl-CoA <=> 1,4-Dihydroxy-2-naphthoyl-CoA. 2-Succinylbenzoyl-CoA <=> 1,4-Dihydroxy-2-naphthoyl-CoA + H2O (R07263, EC 4.1.3.36). Catalysed by naphthoate synthase: W7S_22570.
7. 1,4-Dihydroxy-2-naphthoyl-CoA <=> 1,4-Dihydroxy-2-naphthoate. 1,4-Dihydroxy-2-naphthoyl-CoA + H2O <=> 1,4-Dihydroxy-2-naphthoate + CoA (R07262, EC 3.1.2.28). Catalysed by 1,4-dihydroxy-2-naphthoyl-CoA hydrolase: W7S_13100.
8. 1,4-Dihydroxy-2-naphthoate + all-trans-Polyprenyl diphosphate <=> Demethylmenaquinol. all-trans-Polyprenyl diphosphate + 1,4-Dihydroxy-2-naphthoate <=> Demethylmenaquinol + Diphosphate + CO2 (R10757, EC 2.5.1.74). Catalysed by 1,4-dihydroxy-2-naphthoate polyprenyltransferase: W7S_22640.
9. Demethylmenaquinol <=> Menaquinol. Demethylmenaquinol + S-Adenosyl-L-methionine <=> Menaquinol + S-Adenosyl-L-homocysteine (R09736, EC 2.1.1.163). Catalysed by demethylmenaquinone methyltransferase / 2-methoxy-6-polyprenyl-1,4-benzoquinol methylase: ubiE (W7S_22495).

Reaction sequence 67 (genes listed for only part of it):
1. Phosphoenolpyruvate + D-Erythrose 4-phosphate <=> 2-Dehydro-3-deoxy-D-arabino-heptonate 7-phosphate. Phosphoenolpyruvate + D-Erythrose 4-phosphate + H2O <=> 2-Dehydro-3-deoxy-D-arabino-heptonate 7-phosphate + Orthophosphate (R01826, EC 2.5.1.54). Catalysed by 3-deoxy-7-phosphoheptulonate synthase: W7S_09325, W7S_10760.
2. 2-Dehydro-3-deoxy-D-arabino-heptonate 7-phosphate <=> 3-Dehydroquinate. 2-Dehydro-3-deoxy-D-arabino-heptonate 7-phosphate <=> 3-Dehydroquinate + Orthophosphate (R03083, EC 4.2.3.4). Catalysed by 3-dehydroquinate synthase: aroB (W7S_16315).
3. 3-Dehydroquinate <=> 3-Dehydroshikimate. 3-Dehydroquinate <=> 3-Dehydroshikimate + H2O (R03084, EC 4.2.1.10). Catalysed by 3-dehydroquinate dehydratase II: W7S_16310.
4. 3-Dehydroshikimate <=> Shikimate. Reaction R02413. No gene is listed for this step.
5. Shikimate <=> Shikimate 3-phosphate. ATP + Shikimate <=> ADP + Shikimate 3-phosphate (R02412, EC 2.7.1.71). Catalysed by shikimate kinase: aroK (W7S_16320).
6. Shikimate 3-phosphate <=> 5-O-(1-Carboxyvinyl)-3-phosphoshikimate. Phosphoenolpyruvate + Shikimate 3-phosphate <=> Orthophosphate + 5-O-(1-Carboxyvinyl)-3-phosphoshikimate (R03460, EC 2.5.1.19). Catalysed by 3-phosphoshikimate 1-carboxyvinyltransferase: W7S_20200.
7. 5-O-(1-Carboxyvinyl)-3-phosphoshikimate <=> Chorismate. 5-O-(1-Carboxyvinyl)-3-phosphoshikimate <=> Chorismate + Orthophosphate (R01714, EC 4.2.3.5). Catalysed by chorismate synthase: W7S_16325.

Reaction sequence 68:
1. Chorismate <=> Anthranilate. Chorismate + Ammonia <=> Anthranilate + Pyruvate + H2O (R00985, EC 4.1.3.27). Catalysed by anthranilate synthase component I: W7S_14975. Alternatively: Chorismate + L-Glutamine <=> Anthranilate + Pyruvate + L-Glutamate (R00986, EC 4.1.3.27). Catalysed by anthranilate synthase component I: W7S_14975.
2. Anthranilate <=> N-(5-Phospho-D-ribosyl)anthranilate. N-(5-Phospho-D-ribosyl)anthranilate + Diphosphate <=> Anthranilate + 5-Phospho-alpha-D-ribose 1-diphosphate (R01073, EC 2.4.2.18). Catalysed by anthranilate phosphoribosyltransferase: trpD (W7S_10690).
3. N-(5-Phospho-D-ribosyl)anthranilate <=> 1-(2-Carboxyphenylamino)-1-deoxy-D-ribulose 5-phosphate (R03509, EC 5.3.1.24). Catalysed by phosphoribosyl isomerase A: W7S_15005.
4. 1-(2-Carboxyphenylamino)-1-deoxy-D-ribulose 5-phosphate <=> Indoleglycerol phosphate. 1-(2-Carboxyphenylamino)-1-deoxy-D-ribulose 5-phosphate <=> Indoleglycerol phosphate + CO2 + H2O (R03508, EC 4.1.1.48). Catalysed by indole-3-glycerol phosphate synthase: trpC (W7S_14965).
5. Indoleglycerol phosphate <=> L-Tryptophan. L-Serine + Indoleglycerol phosphate <=> L-Tryptophan + D-Glyceraldehyde 3-phosphate + H2O (R02722, EC 4.2.1.20). Catalysed by tryptophan synthase alpha chain: trpA (W7S_14955); tryptophan synthase beta chain: W7S_14960.

Reaction sequence 69:
1. L-Glutamine <=> Carbamoyl phosphate. 2 ATP + L-Glutamine + HCO3- + H2O <=> 2 ADP + Orthophosphate + L-Glutamate + Carbamoyl phosphate (R00575, EC 6.3.5.5). Catalysed by carbamoyl-phosphate synthase large subunit: carB (W7S_16205); carbamoyl-phosphate synthase small subunit: W7S_16210.
2. Carbamoyl phosphate <=> N-Carbamoyl-L-aspartate. Carbamoyl phosphate + L-Aspartate <=> Orthophosphate + N-Carbamoyl-L-aspartate (R01397, EC 2.1.3.2). Catalysed by aspartate carbamoyltransferase catalytic subunit: pyrB (W7S_16225).
3. N-Carbamoyl-L-aspartate <=> (S)-Dihydroorotate. (S)-Dihydroorotate + H2O <=> N-Carbamoyl-L-aspartate (R01993, EC 3.5.2.3). Catalysed by dihydroorotase: pyrC (W7S_16220).
4. (S)-Dihydroorotate <=> Orotate. (S)-Dihydroorotate + Quinone <=> Orotate + Hydroquinone (R01868, EC 1.3.5.2). Catalysed by dihydroorotate dehydrogenase: W7S_11370.
5. Orotate + 5-Phospho-alpha-D-ribose 1-diphosphate <=> Orotidine 5'-phosphate. Orotidine 5'-phosphate + Diphosphate <=> Orotate + 5-Phospho-alpha-D-ribose 1-diphosphate (R01870, EC 2.4.2.10). Catalysed by orotate phosphoribosyltransferase: pyrE (W7S_23590).
6. Orotidine 5'-phosphate <=> UMP. Orotidine 5'-phosphate <=> UMP + CO2 (R00965, EC 4.1.1.23). Catalysed by orotidine-5'-phosphate decarboxylase: pyrF (W7S_16200).

Reaction sequence 70:
1. 5-Amino-6-(1-D-ribitylamino)uracil <=> 5-Amino-5-(4-hydroxybenzyl)-6-(D-ribitylimino)-5,6-dihydrouracil. 5-Amino-6-(1-D-ribitylamino)uracil + L-Tyrosine + S-Adenosyl-L-methionine <=> 5-Amino-5-(4-hydroxybenzyl)-6-(D-ribitylimino)-5,6-dihydrouracil + Iminoglycine + L-Methionine + 5'-Deoxyadenosine (R12161, EC 2.5.1.147). Catalysed by FO synthase: fbiC (W7S_05970).
2. 5-Amino-5-(4-hydroxybenzyl)-6-(D-ribitylimino)-5,6-dihydrouracil <=> 7,8-Didemethyl-8-hydroxy-5-deazariboflavin. 5-Amino-5-(4-hydroxybenzyl)-6-(D-ribitylimino)-5,6-dihydrouracil + S-Adenosyl-L-methionine <=> 7,8-Didemethyl-8-hydroxy-5-deazariboflavin + Ammonia + L-Methionine + 5'-Deoxyadenosine (R12162, EC 4.3.1.32). Catalysed by FO synthase: fbiC.
3. New starting compound: (2S)-2-Phospholactate <=> (2S)-Lactyl-2-diphospho-5'-guanosine. (2S)-2-Phospholactate + GTP <=> (2S)-Lactyl-2-diphospho-5'-guanosine + Diphosphate (R09397, EC 2.7.7.68). Catalysed by 2-phospho-L-lactate/phosphoenolpyruvate guanylyltransferase: W7S_18275.
4. (2S)-Lactyl-2-diphospho-5'-guanosine + 7,8-Didemethyl-8-hydroxy-5-deazariboflavin <=> Coenzyme F420-0. 7,8-Didemethyl-8-hydroxy-5-deazariboflavin + (2S)-Lactyl-2-diphospho-5'-guanosine <=> Coenzyme F420-0 + GMP (R09398, EC 2.7.8.28). Catalysed by LPPG:FO 2-phospho-L-lactate transferase: W7S_20385.
5. Coenzyme F420-0 <=> Coenzyme F420-1. Coenzyme F420-0 + GTP + L-Glutamate <=> Coenzyme F420-1 + GDP + Orthophosphate (R09399, EC 6.3.2.31). Catalysed by dehydro coenzyme F420 reductase / coenzyme F420-0:L-glutamate ligase / coenzyme F420-1:gamma-L-glutamate ligase: W7S_20390.
6. Coenzyme F420-1 <=> Coenzyme F420. Coenzyme F420-1 + GTP + L-Glutamate <=> Coenzyme F420 + GDP + Orthophosphate (R09400, EC 6.3.2.34). Catalysed by dehydro coenzyme F420 reductase / coenzyme F420-0:L-glutamate ligase / coenzyme F420-1:gamma-L-glutamate ligase: W7S_20390.

Reaction sequence 71 (genes listed for only part of it):
1. Sulfur-carrier protein <=> Adenylyl-[sulfur-carrier protein]. Reaction R07459. No gene is listed for this step.
2. Adenylyl-[sulfur-carrier protein] <=> Thiocarboxy-[sulfur-carrier protein]. Reaction R07461. No gene is listed for this step.
3. New starting compound: Glycine <=> Iminoglycine. Glycine + Oxygen <=> Iminoglycine + Hydrogen peroxide (R07463, EC 1.4.3.19). Catalysed by glycine oxidase: W7S_23400.
4. 1-Deoxy-D-xylulose 5-phosphate + Iminoglycine + Thiocarboxy-[sulfur-carrier protein] <=> 2-[(2R,5Z)-2-Carboxy-4-methylthiazol-5(2H)-ylidene]ethyl phosphate. 1-Deoxy-D-xylulose 5-phosphate + Iminoglycine + Thiocarboxy-[sulfur-carrier protein] <=> 2-[(2R,5Z)-2-Carboxy-4-methylthiazol-5(2H)-ylidene]ethyl phosphate + Sulfur-carrier protein + 2 H2O (R10247, EC 2.8.1.10). Catalysed by thiazole synthase: thiG (W7S_23390).
5. 2-[(2R,5Z)-2-Carboxy-4-methylthiazol-5(2H)-ylidene]ethyl phosphate <=> 2-(2-Carboxy-4-methylthiazol-5-yl)ethyl phosphate. Reaction R09977. No gene is listed for this step.
6. New starting compound: Aminoimidazole ribotide <=> 4-Amino-2-methyl-5-(phosphooxymethyl)pyrimidine. Aminoimidazole ribotide + S-Adenosyl-L-methionine <=> 4-Amino-2-methyl-5-(phosphooxymethyl)pyrimidine + 5'-Deoxyadenosine + L-Methionine + Formate + CO (R03472, EC 4.1.99.17). Catalysed by phosphomethylpyrimidine synthase: W7S_23290.
7. 4-Amino-2-methyl-5-(phosphooxymethyl)pyrimidine <=> 4-Amino-5-hydroxymethyl-2-methylpyrimidine diphosphate. ATP + 4-Amino-2-methyl-5-(phosphooxymethyl)pyrimidine <=> ADP + 4-Amino-5-hydroxymethyl-2-methylpyrimidine diphosphate (R04509, EC 2.7.4.7). Catalysed by hydroxymethylpyrimidine/phosphomethylpyrimidine kinase: W7S_23295.
8. 4-Amino-5-hydroxymethyl-2-methylpyrimidine diphosphate + 2-(2-Carboxy-4-methylthiazol-5-yl)ethyl phosphate <=> Thiamin monophosphate. 4-Amino-5-hydroxymethyl-2-methylpyrimidine diphosphate + 2-(2-Carboxy-4-methylthiazol-5-yl)ethyl phosphate <=> Thiamin monophosphate + Diphosphate + CO2 (R10712, EC 2.5.1.3). Catalysed by thiamine-phosphate pyrophosphorylase: thiE (W7S_23405).
9. Thiamin monophosphate <=> Thiamin diphosphate. ATP + Thiamin monophosphate <=> ADP + Thiamin diphosphate (R00617, EC 2.7.4.16). Catalysed by thiamine-monophosphate kinase: W7S_18250.

Reaction sequence 72 (genes listed for only part of it):
1. D-Glucose 1-phosphate <=> ADP-glucose. Reaction R00948 (glgC), as in step 3 of reaction sequence 43.
2. ADP-glucose <=> Amylose. Reaction R02421. No gene is listed for this step.
3. Amylose <=> Starch. Reaction R02110 (W7S_06740, W7S_18515), as in step 5 of reaction sequence 43.
4. Starch <=> Maltodextrin. Starch + n H2O <=> (n+1) Maltodextrin (R11261, EC 3.2.1.68). Catalysed by isoamylase: W7S_15145, W7S_19700.
5. Maltodextrin <=> 1-alpha-D-[(1->4)-alpha-D-Glucosyl](n-1)-alpha-D-glucopyranoside (R01824, EC 5.4.99.15). Catalysed by (1->4)-alpha-D-glucan 1-alpha-D-glucosylmutase: W7S_15150.
6. 1-alpha-D-[(1->4)-alpha-D-Glucosyl](n-1)-alpha-D-glucopyranoside <=> alpha,alpha-Trehalose. 1-alpha-D-[(1->4)-alpha-D-Glucosyl](n-1)-alpha-D-glucopyranoside + H2O <=> alpha,alpha-Trehalose + Maltodextrin (R11256, EC 3.2.1.141). Catalysed by maltooligosyltrehalose trehalohydrolase: W7S_15155.

Reaction sequence 73 (genes listed for only part of it):
1. GTP <=> (8S)-3',8-Cyclo-7,8-dihydroguanosine 5'-triphosphate. GTP + S-Adenosyl-L-methionine + Reduced acceptor <=> (8S)-3',8-Cyclo-7,8-dihydroguanosine 5'-triphosphate + 5'-Deoxyadenosine + L-Methionine + Acceptor (R09394, EC 4.1.99.22). Catalysed by GTP 3',8-cyclase: moaA (W7S_04275).
2. (8S)-3',8-Cyclo-7,8-dihydroguanosine 5'-triphosphate <=> Precursor Z. (8S)-3',8-Cyclo-7,8-dihydroguanosine 5'-triphosphate + H2O <=> Precursor Z + Diphosphate (R11372, EC 4.6.1.17). Catalysed by cyclic pyranopterin monophosphate synthase: W7S_04250.
3. Precursor Z <=> Molybdopterin. Precursor Z + 2 Thiocarboxy-[sulfur-carrier protein] <=> Molybdopterin + 2 Sulfur-carrier protein (R09395, EC 2.8.1.12). Catalysed by molybdopterin synthase catalytic subunit: W7S_04260.
4. Molybdopterin <=> Adenylated molybdopterin. Reaction R09726. No gene is listed for this step.
5. Adenylated molybdopterin <=> Molybdoenzyme molybdenum cofactor. Adenylated molybdopterin + Molybdate <=> Molybdoenzyme molybdenum cofactor + AMP + H2O (R09735, EC 2.10.1.1). Catalysed by molybdopterin molybdotransferase: W7S_04810, W7S_23165.

Reaction sequence 74:
1. Chorismate <=> Prephenate (R01715, EC 5.4.99.5). Catalysed by chorismate mutase: W7S_04645, W7S_12865.
2. Prephenate <=> Phenylpyruvate. Prephenate <=> Phenylpyruvate + H2O + CO2 (R01373, EC 4.2.1.51). Catalysed by prephenate dehydratase: W7S_00955.
3. Phenylpyruvate <=> L-Phenylalanine. L-Phenylalanine + 2-Oxoglutarate <=> Phenylpyruvate + L-Glutamate (R00694, EC 2.6.1.9). Catalysed by histidinol-phosphate aminotransferase: W7S_01250, W7S_10320, W7S_15020, W7S_21540.

Reaction sequence 75:
1. Chorismate <=> Prephenate. Reaction R01715 (W7S_04645, W7S_12865), as in step 1 of reaction sequence 74.
2. Prephenate <=> 3-(4-Hydroxyphenyl)pyruvate. Prephenate + NAD+ <=> 3-(4-Hydroxyphenyl)pyruvate + CO2 + NADH + H+ (R01728, EC 1.3.1.12). Catalysed by prephenate dehydrogenase: W7S_01385.
3. 3-(4-Hydroxyphenyl)pyruvate <=> L-Tyrosine. L-Tyrosine + 2-Oxoglutarate <=> 3-(4-Hydroxyphenyl)pyruvate + L-Glutamate (R00734, EC 2.6.1.9). Catalysed by histidinol-phosphate aminotransferase: W7S_01250, W7S_10320, W7S_15020, W7S_21540.

Reaction sequence 76 (genes listed for only part of it):
1. L-Methionine <=> S-Adenosyl-L-methionine. Orthophosphate + Diphosphate + S-Adenosyl-L-methionine <=> ATP + L-Methionine + H2O (R00177, EC 2.5.1.6). Catalysed by S-adenosylmethionine synthetase: W7S_16170.
2. S-Adenosyl-L-methionine <=> S-Adenosyl-L-homocysteine. Reaction R04858. No gene is listed for this step.
3. S-Adenosyl-L-homocysteine <=> L-Homocysteine. S-Adenosyl-L-homocysteine + H2O <=> Adenosine + L-Homocysteine (R00192, EC 3.13.2.1). Catalysed by adenosylhomocysteinase: W7S_20320.
4. L-Serine + L-Homocysteine <=> L-Cystathionine. Reaction R01290 (W7S_05415), as in step 1 of reaction sequence 55.

Reaction sequence 77 (genes listed for only part of it):
1. Tetrahydrofolate <=> 5,10-Methylenetetrahydrofolate. 5,10-Methylenetetrahydrofolate + Glycine + H2O <=> Tetrahydrofolate + L-Serine (R00945, EC 2.1.2.1). Catalysed by glycine hydroxymethyltransferase: glyA (W7S_05480).
2. 5,10-Methylenetetrahydrofolate <=> 5,10-Methenyltetrahydrofolate. 5,10-Methylenetetrahydrofolate + NADP+ <=> 5,10-Methenyltetrahydrofolate + NADPH (R01220, EC 1.5.1.5). Catalysed by methylenetetrahydrofolate dehydrogenase (NADP+) / methenyltetrahydrofolate cyclohydrolase: W7S_20950.
3. 5,10-Methenyltetrahydrofolate <=> 10-Formyltetrahydrofolate. 5,10-Methenyltetrahydrofolate + H2O <=> 10-Formyltetrahydrofolate + H+ (R01655, EC 3.5.4.9). Catalysed by methylenetetrahydrofolate dehydrogenase (NADP+) / methenyltetrahydrofolate cyclohydrolase: W7S_20950.
4. 10-Formyltetrahydrofolate <=> Tetrahydrofolate. Reaction R00943. No gene is listed for this step.

Reaction sequence 78 (genes listed for only part of it):
1. Pyruvate <=> (R)-2-Methylmalate. Reaction R07399. No gene is listed for this step.
2. (R)-2-Methylmalate <=> 2-Methylmaleate. (R)-2-Methylmalate <=> 2-Methylmaleate + H2O (R03896, EC 4.2.1.35). Catalysed by 3-isopropylmalate/(R)-2-methylmalate dehydratase large subunit: W7S_18300; 3-isopropylmalate/(R)-2-methylmalate dehydratase small subunit: leuD.
3. 2-Methylmaleate <=> D-erythro-3-Methylmalate. 2-Methylmaleate + H2O <=> D-erythro-3-Methylmalate (R03898, EC 4.2.1.35). Catalysed by 3-isopropylmalate/(R)-2-methylmalate dehydratase large subunit: W7S_18300; 3-isopropylmalate/(R)-2-methylmalate dehydratase small subunit: leuD.
4. D-erythro-3-Methylmalate <=> 2-Oxobutanoate. 2-Oxobutanoate + CO2 + NADH + H+ <=> D-erythro-3-Methylmalate + NAD+ (R00994, EC 1.1.1.85). Catalysed by 3-isopropylmalate dehydrogenase: W7S_18335.

Reaction sequence 79 (genes listed for only part of it):
1. 5-(2-Hydroxyethyl)-4-methylthiazole <=> 4-Methyl-5-(2-phosphooxyethyl)thiazole. Reaction R04448. No gene is listed for this step.
2. New starting compound: 4-Amino-5-hydroxymethyl-2-methylpyrimidine <=> 4-Amino-2-methyl-5-(phosphooxymethyl)pyrimidine. ATP + 4-Amino-5-hydroxymethyl-2-methylpyrimidine <=> ADP + 4-Amino-2-methyl-5-(phosphooxymethyl)pyrimidine (R03471, EC 2.7.1.49). Catalysed by hydroxymethylpyrimidine/phosphomethylpyrimidine kinase: W7S_23295.
3. 4-Amino-2-methyl-5-(phosphooxymethyl)pyrimidine <=> 4-Amino-5-hydroxymethyl-2-methylpyrimidine diphosphate. Reaction R04509 (W7S_23295), as in step 7 of reaction sequence 71.
4. 4-Amino-5-hydroxymethyl-2-methylpyrimidine diphosphate + 4-Methyl-5-(2-phosphooxyethyl)thiazole <=> Thiamin monophosphate. 4-Amino-5-hydroxymethyl-2-methylpyrimidine diphosphate + 4-Methyl-5-(2-phosphooxyethyl)thiazole <=> Diphosphate + Thiamin monophosphate (R03223, EC 2.5.1.3). Catalysed by thiamine-phosphate pyrophosphorylase: thiE.

Reaction sequence 80 (genes listed for only part of it):
1. Sedoheptulose 7-phosphate <=> D-glycero-alpha-D-manno-Heptose 7-phosphate (R09769, EC 5.3.1.28). Catalysed by D-sedoheptulose 7-phosphate isomerase: W7S_04935.
2. D-glycero-alpha-D-manno-Heptose 7-phosphate <=> D-glycero-alpha-D-manno-Heptose 1,7-bisphosphate. D-glycero-alpha-D-manno-Heptose 7-phosphate + ATP <=> D-glycero-alpha-D-manno-Heptose 1,7-bisphosphate + ADP (R09770, EC 2.7.1.168). Catalysed by D-glycero-alpha-D-manno-heptose-7-phosphate kinase: W7S_04930.
3. D-glycero-alpha-D-manno-Heptose 1,7-bisphosphate <=> D-glycero-alpha-D-manno-Heptose 1-phosphate. D-glycero-alpha-D-manno-Heptose 1,7-bisphosphate + H2O <=> D-glycero-alpha-D-manno-Heptose 1-phosphate + Orthophosphate (R09771, EC 3.1.3.83). Catalysed by D-glycero-D-manno-heptose 1,7-bisphosphate phosphatase: W7S_04940.
4. D-glycero-alpha-D-manno-Heptose 1-phosphate <=> GDP-D-glycero-alpha-D-manno-heptose. Reaction R09772. No gene is listed for this step.

Reaction sequence 81 (genes listed for only part of it):
1. L-Arginine <=> Agmatine. L-Arginine <=> Agmatine + CO2 (R00566, EC 4.1.1.19). Catalysed by arginine decarboxylase: W7S_09440.
2. Agmatine <=> Putrescine. Reaction R01157. No gene is listed for this step.
3. New starting compound: S-Adenosyl-L-methionine <=> S-Adenosylmethioninamine. Reaction R00178. No gene is listed for this step.
4. S-Adenosylmethioninamine + Putrescine <=> Spermidine. S-Adenosylmethioninamine + Putrescine <=> 5'-Methylthioadenosine + Spermidine (R01920, EC 2.5.1.16). Catalysed by spermidine synthase: W7S_16615.

Reaction sequence 82 (genes listed for only part of it):
1. Putrescine <=> N-Acetylputrescine. Reaction R01156. No gene is listed for this step.
2. N-Acetylputrescine <=> N4-Acetylaminobutanal. N-Acetylputrescine + H2O + Oxygen <=> N4-Acetylaminobutanal + Ammonia + Hydrogen peroxide (R04025, EC 1.4.3.4). Catalysed by monoamine oxidase: W7S_05680, W7S_19535.
3. N4-Acetylaminobutanal <=> 4-Acetamidobutanoate. N4-Acetylaminobutanal + NAD+ + H2O <=> 4-Acetamidobutanoate + NADH + H+ (R05050, EC 1.2.1.3). Catalysed by aldehyde dehydrogenase (NAD+): W7S_02970, W7S_03920, W7S_04005, W7S_05780, W7S_06085, W7S_07225, W7S_08335, W7S_08775, W7S_08945, W7S_16945, W7S_24370, W7S_24905, W7S_25190.
4. 4-Acetamidobutanoate <=> 4-Aminobutanoate. Reaction R01987. No gene is listed for this step.

Reaction sequence 83:
1. Starch <=> D-Glucose 1-phosphate. Starch + Orthophosphate <=> Amylose + D-Glucose 1-phosphate (R02111, EC 2.4.1.1). Catalysed by glycogen phosphorylase: W7S_06750; 4-alpha-glucanotransferase: W7S_13395.
2. D-Glucose 1-phosphate <=> D-Glucose 6-phosphate (R08639, EC 5.4.2.2). Catalysed by phosphoglucomutase: W7S_19050.

Further reactions:
* (25R)-3alpha,7alpha,12alpha-Trihydroxy-5beta-cholestan-26-oyl-CoA <=> (25S)-3alpha,7alpha,12alpha-Trihydroxy-5beta-cholestan-26-oyl-CoA (R08734, EC 5.1.99.4). Catalysed by alpha-methylacyl-CoA racemase: W7S_04155, W7S_05830, W7S_08365, W7S_18875.
* (25R)-3alpha,7alpha-Dihydroxy-5beta-cholestanoyl-CoA <=> (25S)-3alpha,7alpha-Dihydroxy-5beta-cholestanoyl-CoA (R08739, EC 5.1.99.4). Catalysed by alpha-methylacyl-CoA racemase: W7S_04155, W7S_05830, W7S_08365, W7S_18875.
* Obtusifoliol <=> 4alpha-Methyl-5alpha-ergosta-8,14,24(28)-trien-3beta-ol. Obtusifoliol + 3 [Reduced NADPH---hemoprotein reductase] + 3 Oxygen <=> 4alpha-Methyl-5alpha-ergosta-8,14,24(28)-trien-3beta-ol + Formate + 3 [Oxidized NADPH---hemoprotein reductase] + 4 H2O (R05731, EC 1.14.14.154). Catalysed by sterol 14alpha-demethylase: W7S_02950.
* 3-Hydroxypropionyl-CoA <=> Propenoyl-CoA. 3-Hydroxypropionyl-CoA <=> Propenoyl-CoA + H2O (R03045, EC 4.2.1.17). Catalysed by enoyl-CoA hydratase: W7S_05385, W7S_07400, W7S_15625, W7S_18680; 3-hydroxyacyl-CoA dehydrogenase / enoyl-CoA hydratase / 3-hydroxybutyryl-CoA epimerase: W7S_04180.
* Propenoyl-CoA <=> Propanoyl-CoA. Propanoyl-CoA + NADP+ <=> Propenoyl-CoA + NADPH + H+ (R00919, EC 1.3.1.-). Catalysed by acrylyl-CoA reductase (NADPH): W7S_19360.
* 2-Methylfumaryl-CoA <=> 3-Methylfumaryl-CoA (R09283, EC 5.4.1.3). Catalysed by 2-methylfumaryl-CoA isomerase: W7S_06865.
* 3-Methylfumaryl-CoA <=> (3S)-Citramalyl-CoA. 3-Methylfumaryl-CoA + H2O <=> (3S)-Citramalyl-CoA (R09282, EC 4.2.1.153). Catalysed by 3-methylfumaryl-CoA hydratase: W7S_08350.
* Lanosterol <=> 4,4-Dimethyl-5alpha-cholesta-8,14,24-trien-3beta-ol. Lanosterol + 3 [Reduced NADPH---hemoprotein reductase] + 3 Oxygen <=> 4,4-Dimethyl-5alpha-cholesta-8,14,24-trien-3beta-ol + Formate + 3 [Oxidized NADPH---hemoprotein reductase] + 4 H2O (R05640, EC 1.14.14.154). Catalysed by sterol 14alpha-demethylase: W7S_02950.
* Catechol <=> 2-Hydroxymuconate semialdehyde. Catechol + Oxygen <=> 2-Hydroxymuconate semialdehyde (R00816, EC 1.13.11.2). Catalysed by catechol 2,3-dioxygenase: W7S_08125.
* 2-Hydroxymuconate semialdehyde <=> 2-Hydroxy-2,4-pentadienoate. 2-Hydroxy-2,4-pentadienoate + Formate <=> 2-Hydroxymuconate semialdehyde + H2O (R02604, EC 3.7.1.9). Catalysed by 2-hydroxymuconate-semialdehyde hydrolase: W7S_03620.
* 4-Methylcatechol <=> 2-Hydroxy-5-methyl-cis,cis-muconic semialdehyde. 4-Methylcatechol + Oxygen <=> 2-Hydroxy-5-methyl-cis,cis-muconic semialdehyde (R05295, EC 1.13.11.2). Catalysed by catechol 2,3-dioxygenase: W7S_08125.
* 2-Hydroxy-5-methyl-cis,cis-muconic semialdehyde <=> 2-Hydroxy-cis-hex-2,4-dienoate. 2-Hydroxy-5-methyl-cis,cis-muconic semialdehyde + H2O <=> Formate + 2-Hydroxy-cis-hex-2,4-dienoate (R05865, EC 3.7.1.9). Catalysed by 2-hydroxymuconate-semialdehyde hydrolase: W7S_03620.
* OPC8-CoA <=> trans-2-Enoyl-OPC8-CoA. OPC8-CoA + FAD <=> trans-2-Enoyl-OPC8-CoA + FADH2 (R07888, EC 1.3.3.6). Catalysed by acyl-CoA oxidase: W7S_09570.
* 3-Oxo-OPC8-CoA <=> OPC6-CoA. OPC6-CoA + Acetyl-CoA <=> CoA + 3-Oxo-OPC8-CoA (R07891, EC 2.3.1.16). Catalysed by acetyl-CoA acyltransferase: W7S_03540, W7S_03790, W7S_05785, W7S_09785, W7S_17550, W7S_20215.
* OPC6-CoA <=> trans-2-Enoyl-OPC6-CoA. OPC6-CoA + FAD <=> trans-2-Enoyl-OPC6-CoA + FADH2 (R07892, EC 1.3.3.6). Catalysed by acyl-CoA oxidase: W7S_09570.
* 3-Oxo-OPC6-CoA <=> OPC4-CoA. OPC4-CoA + Acetyl-CoA <=> CoA + 3-Oxo-OPC6-CoA (R07895, EC 2.3.1.16). Catalysed by acetyl-CoA acyltransferase: W7S_03540, W7S_03790, W7S_05785, W7S_09785, W7S_17550, W7S_20215.
* OPC4-CoA <=> trans-2-Enoyl-OPC4-CoA. OPC4-CoA + FAD <=> trans-2-Enoyl-OPC4-CoA + FADH2 (R07896, EC 1.3.3.6). Catalysed by acyl-CoA oxidase: W7S_09570.
* 3-Oxo-OPC4-CoA <=> (+)-7-Isojasmonic acid CoA. (+)-7-Isojasmonic acid CoA + Acetyl-CoA <=> CoA + 3-Oxo-OPC4-CoA (R07899, EC 2.3.1.16). Catalysed by acetyl-CoA acyltransferase: W7S_03540, W7S_03790, W7S_05785, W7S_09785, W7S_17550, W7S_20215.
* N-Acetyl-D-glucosaminyldiphosphodolichol <=> N,N'-Chitobiosyldiphosphodolichol. UDP-N-acetyl-D-glucosamine + N-Acetyl-D-glucosaminyldiphosphodolichol <=> UDP + N,N'-Chitobiosyldiphosphodolichol (R05970, EC 2.4.1.141). Catalysed by beta-1,4-N-acetylglucosaminyltransferase: W7S_05050.
* (2S)-Ethylmalonyl-CoA <=> (2R)-Ethylmalonyl-CoA (R09979, EC 5.1.99.1). Catalysed by methylmalonyl-CoA/ethylmalonyl-CoA epimerase: W7S_06725.
* 2-Oxoglutarate <=> L-Glutamate. L-Glutamate + NADP+ + H2O <=> 2-Oxoglutarate + Ammonia + NADPH + H+ (R00248, EC 1.4.1.13). Catalysed by glutamate synthase (NADPH) large chain: W7S_00840; glutamate synthase (NADPH) small chain: gltD (W7S_00845).
* D-Erythrose 4-phosphate + Glycerone phosphate <=> Sedoheptulose 1,7-bisphosphate. Sedoheptulose 1,7-bisphosphate <=> Glycerone phosphate + D-Erythrose 4-phosphate (R01829, EC 4.1.2.13). Catalysed by fructose-bisphosphate aldolase, class I: W7S_25620; fructose-bisphosphate aldolase, class II: W7S_23560.
* 5'-Methylthioadenosine <=> S-Methyl-5-thio-D-ribose 1-phosphate. 5'-Methylthioadenosine + Orthophosphate <=> Adenine + S-Methyl-5-thio-D-ribose 1-phosphate (R01402, EC 2.4.2.28). Catalysed by 5'-methylthioadenosine phosphorylase: W7S_22635; purine-nucleoside/S-methyl-5'-thioadenosine phosphorylase / adenosine deaminase: W7S_10880.
* Cobalt-sirohydrochlorin <=> Cobalt-factor III. Cobalt-sirohydrochlorin + S-Adenosyl-L-methionine <=> Cobalt-factor III + S-Adenosyl-L-homocysteine (R05808, EC 2.1.1.151). Catalysed by precorrin-2 C20-methyltransferase / precorrin-3B C17-methyltransferase: W7S_11705.
* Cobalt-precorrin 4 <=> Cobalt-precorrin 5A. Cobalt-precorrin 4 + S-Adenosyl-L-methionine <=> Cobalt-precorrin 5A + S-Adenosyl-L-homocysteine (R05810, EC 2.1.1.271). Catalysed by precorrin-4/cobalt-precorrin-4 C11-methyltransferase: W7S_11685.
* Cobalt-precorrin 6 <=> Cobalt-dihydro-precorrin 6. Cobalt-precorrin 6 + NADH + H+ <=> Cobalt-dihydro-precorrin 6 + NAD+ (R05812, EC 1.3.1.106). Catalysed by precorrin-6A/cobalt-precorrin-6A reductase: W7S_11690.
* Cobalt-dihydro-precorrin 6 <=> Cobalt-precorrin 7. Cobalt-dihydro-precorrin 6 + S-Adenosyl-L-methionine <=> Cobalt-precorrin 7 + S-Adenosyl-L-homocysteine + CO2 (R07774, EC 2.1.1.196). Catalysed by precorrin-6B C5,15-methyltransferase / cobalt-precorrin-6B C5,C15-methyltransferase: W7S_11680.

This pathway is Metabolic pathways - Mycobacterium sp. MOTT36Y.
KEGG pathway mmm01100
